One subsystem of Klebsiella_variicola_Metacyc (JunGeng/Microbiota-D3), a genome-scale metabolic model of Klebsiella variicola: 3 reactions and 4 genes.

- GTP + IMP + L-aspartate => adenylo-succinate + GDP + 2 H+ + phosphate in the system. adenylosuccinate synthetase;adenylosuccinate synthase (EC 6.3.4.4), encoded by WP_008807190.1.
- adenylo-succinate <=> AMP + fumarate in the system. adenylosuccinate lyase (EC 4.3.2.2), encoded by WP_012967652.1 or WP_040975716.1.
- AMP + ATP <=> 2 ADP in the system. adenylate kinase;AMP kinase (EC 2.7.4.3), encoded by WP_002892184.1.

Genes: WP_012967652.1, WP_040975716.1, WP_008807190.1, WP_002892184.1

Subsystem: adenosine ribonucleotides de novo biosynthesis